A KEGG organism pathway
Organism: Actinomadura welshii (Prokaryotes > Bacteria > Actinomycetota > Actinomadura)
The steps and any description are KEGG's general ones. This genome's genes are matched to them by orthology.

[Reaction sequence 1]
(1) D-Fructose 6-phosphate => D-Glucosamine 6-phosphate. L-Glutamine + D-Fructose 6-phosphate <=> L-Glutamate + D-Glucosamine 6-phosphate (R00768, EC 2.6.1.16). Catalysed by glutamine---fructose-6-phosphate transaminase (isomerizing): ACN3XK_09710, ACN3XK_10465, glmS (ACN3XK_56640), glmS (ACN3XK_57235).
(2) D-Glucosamine 6-phosphate => alpha-D-Glucosamine 1-phosphate. alpha-D-Glucosamine 1-phosphate <=> D-Glucosamine 6-phosphate (R02060, EC 5.4.2.10). Catalysed by phosphoglucosamine mutase: glmM (ACN3XK_57310), glmM (ACN3XK_57855).
(3) alpha-D-Glucosamine 1-phosphate => N-Acetyl-alpha-D-glucosamine 1-phosphate. Acetyl-CoA + alpha-D-Glucosamine 1-phosphate <=> CoA + N-Acetyl-alpha-D-glucosamine 1-phosphate (R05332, EC 2.3.1.157). Catalysed by bifunctional UDP-N-acetylglucosamine pyrophosphorylase / glucosamine-1-phosphate N-acetyltransferase: glmU (ACN3XK_11540), glmU (ACN3XK_12595), ACN3XK_49515.
(4) N-Acetyl-alpha-D-glucosamine 1-phosphate => UDP-N-acetyl-alpha-D-glucosamine. UTP + N-Acetyl-alpha-D-glucosamine 1-phosphate <=> Diphosphate + UDP-N-acetyl-alpha-D-glucosamine (R00416, EC 2.7.7.23). Catalysed by bifunctional UDP-N-acetylglucosamine pyrophosphorylase / glucosamine-1-phosphate N-acetyltransferase: glmU, ACN3XK_49515; UDP-N-acetylglucosamine pyrophosphorylase: ACN3XK_50225.
(5) UDP-N-acetyl-alpha-D-glucosamine => UDP-N-acetyl-3-(1-carboxyvinyl)-D-glucosamine. Phosphoenolpyruvate + UDP-N-acetyl-alpha-D-glucosamine <=> UDP-N-acetyl-3-(1-carboxyvinyl)-D-glucosamine + Orthophosphate (R00660, EC 2.5.1.7). Catalysed by UDP-N-acetylglucosamine 1-carboxyvinyltransferase: murA (ACN3XK_01905), murA (ACN3XK_02205), murA (ACN3XK_34770), murA (ACN3XK_35410).
(6) UDP-N-acetyl-3-(1-carboxyvinyl)-D-glucosamine => UDP-N-acetylmuramate. UDP-N-acetylmuramate + NAD+ <=> UDP-N-acetyl-3-(1-carboxyvinyl)-D-glucosamine + NADH + H+ (R03191, EC 1.3.1.98). Catalysed by UDP-N-acetylmuramate dehydrogenase: ACN3XK_57760, ACN3XK_58385. Alternatively: UDP-N-acetylmuramate + NADP+ <=> UDP-N-acetyl-3-(1-carboxyvinyl)-D-glucosamine + NADPH + H+ (R03192, EC 1.3.1.98). Catalysed by UDP-N-acetylmuramate dehydrogenase: ACN3XK_57760, ACN3XK_58385.

[Reaction sequence 2]
(1) D-Fructose 6-phosphate <=> D-Mannose 6-phosphate. D-Mannose 6-phosphate <=> D-Fructose 6-phosphate (R00772, EC 5.3.1.8). Catalysed by mannose-6-phosphate isomerase: manA (ACN3XK_19675), manA (ACN3XK_21935); mannose-1-phosphate guanylyltransferase / mannose-6-phosphate isomerase: ACN3XK_28725.
(2) D-Mannose 6-phosphate <=> D-Mannose 1-phosphate (R01818, EC 5.4.2.8). Catalysed by phosphomannomutase: ACN3XK_54000, ACN3XK_54545, ACN3XK_55390, ACN3XK_55955; mannose-1-phosphate guanylyltransferase / phosphomannomutase: ACN3XK_29170, ACN3XK_30135.
(3) D-Mannose 1-phosphate => GDP-mannose. GTP + D-Mannose 1-phosphate <=> Diphosphate + GDP-mannose (R00885, EC 2.7.7.13). Catalysed by mannose-1-phosphate guanylyltransferase: ACN3XK_54060, ACN3XK_55460; mannose-1-phosphate guanylyltransferase / mannose-6-phosphate isomerase: ACN3XK_28725; mannose-1-phosphate guanylyltransferase / phosphomannomutase: ACN3XK_29170, ACN3XK_30135.
(4) GDP-mannose => GDP-4-dehydro-6-deoxy-D-mannose. GDP-mannose <=> GDP-4-dehydro-6-deoxy-D-mannose + H2O (R00888, EC 4.2.1.47). Catalysed by GDPmannose 4,6-dehydratase: gmd (ACN3XK_27535), ACN3XK_27935, ACN3XK_74095.
(5) GDP-4-dehydro-6-deoxy-D-mannose => GDP-4-amino-4,6-dideoxy-alpha-D-mannose. GDP-4-amino-4,6-dideoxy-alpha-D-mannose + 2-Oxoglutarate <=> GDP-4-dehydro-6-deoxy-D-mannose + L-Glutamate (R10460, EC 2.6.1.102). Catalysed by perosamine synthetase: ACN3XK_74020.

[Reaction sequence 3]
(1) alpha-D-Galactose => alpha-D-Galactose 1-phosphate. ATP + alpha-D-Galactose <=> ADP + alpha-D-Galactose 1-phosphate (R01092, EC 2.7.1.6). Catalysed by galactokinase: galK (ACN3XK_56180), galK (ACN3XK_56735).
(2) alpha-D-Galactose 1-phosphate => UDP-alpha-D-galactose. UDP-glucose + alpha-D-Galactose 1-phosphate <=> D-Glucose 1-phosphate + UDP-alpha-D-galactose (R00955, EC 2.7.7.12). Catalysed by UDPglucose--hexose-1-phosphate uridylyltransferase: galT (ACN3XK_50000), galT (ACN3XK_50705).

[Reaction sequence 4]
(1) UDP-glucose <=> UDP-alpha-D-galactose (R00291, EC 5.1.3.2). Catalysed by UDP-glucose 4-epimerase: galE (ACN3XK_10980), galE (ACN3XK_11360), ACN3XK_48075, ACN3XK_48670, galE (ACN3XK_56175), galE (ACN3XK_56730), ACN3XK_58950, ACN3XK_59750.
(2) UDP-alpha-D-galactose <=> UDP-alpha-D-galactofuranose (R00505, EC 5.4.99.9). Catalysed by UDP-galactopyranose mutase: glf (ACN3XK_07760), glf (ACN3XK_08220).

[Reaction sequence 5 (genes listed for only part of it)]
(1) Sedoheptulose 7-phosphate <=> D-glycero-beta-D-manno-Heptose 7-phosphate (R05645, EC 5.3.1.28). Catalysed by D-sedoheptulose 7-phosphate isomerase: ACN3XK_29015, ACN3XK_29940, ACN3XK_53155, ACN3XK_53165.
(2) D-glycero-beta-D-manno-Heptose 7-phosphate => D-glycero-beta-D-manno-Heptose 1,7-bisphosphate. ATP + D-glycero-beta-D-manno-Heptose 7-phosphate <=> ADP + D-glycero-beta-D-manno-Heptose 1,7-bisphosphate (R05646, EC 2.7.1.167). Catalysed by D-beta-D-heptose 7-phosphate kinase / D-beta-D-heptose 1-phosphate adenosyltransferase: ACN3XK_29010, rfaE2 (ACN3XK_29935).
(3) D-glycero-beta-D-manno-Heptose 1,7-bisphosphate => D-glycero-beta-D-manno-Heptose 1-phosphate. Reaction R05647. No gene is listed for this step.
(4) D-glycero-beta-D-manno-Heptose 1-phosphate => ADP-D-glycero-beta-D-manno-heptose. ATP + D-glycero-beta-D-manno-Heptose 1-phosphate <=> Diphosphate + ADP-D-glycero-beta-D-manno-heptose (R05644, EC 2.7.7.70). Catalysed by D-beta-D-heptose 7-phosphate kinase / D-beta-D-heptose 1-phosphate adenosyltransferase: ACN3XK_29010, rfaE2.
(5) ADP-D-glycero-beta-D-manno-heptose => ADP-L-glycero-beta-D-manno-heptose. Reaction R05176. No gene is listed for this step.

[Reaction sequence 6 (genes listed for only part of it)]
(1) alpha-D-Glucose => alpha-D-Glucose 6-phosphate. ATP + alpha-D-Glucose <=> ADP + alpha-D-Glucose 6-phosphate (R01786, EC 2.7.1.2). Catalysed by glucokinase: glk (ACN3XK_20030), glk (ACN3XK_22280); glucokinase: ACN3XK_11815, ACN3XK_12870, ACN3XK_19680, ACN3XK_21940, ACN3XK_39235, ACN3XK_40995. Alternatively: Polyphosphate + alpha-D-Glucose <=> Polyphosphate + alpha-D-Glucose 6-phosphate (R02189, EC 2.7.1.63). Catalysed by polyphosphate glucokinase: ppgK (ACN3XK_26030), ppgK (ACN3XK_26090).
(2) alpha-D-Glucose 6-phosphate => D-Glucose 1-phosphate. Reaction R00959. No gene is listed for this step.
(3) D-Glucose 1-phosphate => UDP-glucose. UTP + D-Glucose 1-phosphate <=> Diphosphate + UDP-glucose (R00289, EC 2.7.7.9). Catalysed by UTP--glucose-1-phosphate uridylyltransferase: galU (ACN3XK_53375), galU (ACN3XK_54615).

[Reaction sequence 7 (genes listed for only part of it)]
(1) D-Glucose 1-phosphate => dTDP-glucose. dTTP + D-Glucose 1-phosphate <=> Diphosphate + dTDP-glucose (R02328, EC 2.7.7.24). Catalysed by glucose-1-phosphate thymidylyltransferase: ACN3XK_66250.
(2) dTDP-glucose => dTDP-4-oxo-6-deoxy-D-glucose. dTDP-glucose <=> dTDP-4-oxo-6-deoxy-D-glucose + H2O (R06513, EC 4.2.1.46). Catalysed by dTDP-glucose 4,6-dehydratase: ACN3XK_28995, ACN3XK_29920, rfbB (ACN3XK_66240), rfbB (ACN3XK_69420), ACN3XK_73115.
(3) dTDP-4-oxo-6-deoxy-D-glucose => dTDP-4-amino-4,6-dideoxy-D-glucose. dTDP-4-amino-4,6-dideoxy-D-glucose + 2-Oxoglutarate <=> dTDP-4-oxo-6-deoxy-D-glucose + L-Glutamate (R02773, EC 2.6.1.33). Catalysed by dTDP-4-amino-4,6-dideoxy-D-glucose transaminase: ACN3XK_69380.
(4) dTDP-4-amino-4,6-dideoxy-D-glucose => dTDP-4-acetamido-4,6-dideoxy-D-glucose. Reaction R10174. No gene is listed for this step.

[Reaction sequence 8 (genes listed for only part of it)]
(1) dTDP-4-oxo-6-deoxy-D-glucose => dTDP-3,4-dioxo-2,6-dideoxy-D-glucose. dTDP-4-oxo-6-deoxy-D-glucose <=> dTDP-3,4-dioxo-2,6-dideoxy-D-glucose + H2O (R05518, EC 4.2.1.159). Catalysed by dTDP-4-dehydro-6-deoxy-alpha-D-glucopyranose 2,3-dehydratase: ACN3XK_69360.
(2) dTDP-3,4-dioxo-2,6-dideoxy-D-glucose => dTDP-4-oxo-2,6-dideoxy-D-glucose. dTDP-3,4-dioxo-2,6-dideoxy-D-glucose + NADPH + H+ <=> dTDP-4-oxo-2,6-dideoxy-D-glucose + NADP+ (R05526, EC 1.1.1.384). Catalysed by dTDP-3,4-didehydro-2,6-dideoxy-alpha-D-glucose 3-reductase: ACN3XK_69375.
(3) dTDP-4-oxo-2,6-dideoxy-D-glucose => dTDP-4-oxo-2,6-dideoxy-L-mannose. Reaction R08597. No gene is listed for this step.
(4) dTDP-4-oxo-2,6-dideoxy-L-mannose => dTDP-L-olivose. Reaction R06434. No gene is listed for this step.

[Further reactions]
* UDP-N-acetyl-alpha-D-glucosamine => UDP-N-acetyl-2-amino-2-deoxy-D-glucuronate. UDP-N-acetyl-alpha-D-glucosamine + 2 NAD+ + H2O <=> UDP-N-acetyl-2-amino-2-deoxy-D-glucuronate + 2 NADH + 2 H+ (R00421, EC 1.1.1.136). Catalysed by UDP-N-acetyl-D-glucosamine dehydrogenase: ACN3XK_54200, ACN3XK_55580.
* UDP-2-acetamido-3-amino-2,3-dideoxy-alpha-D-glucuronate => UDP-2,3-diacetamido-2,3-dideoxy-alpha-D-glucuronate. Acetyl-CoA + UDP-2-acetamido-3-amino-2,3-dideoxy-alpha-D-glucuronate <=> CoA + UDP-2,3-diacetamido-2,3-dideoxy-alpha-D-glucuronate (R10100, EC 2.3.1.201). Catalysed by UDP-2-acetamido-3-amino-2,3-dideoxy-glucuronate N-acetyltransferase: ACN3XK_67575.
* dTDP-3-amino-3,4,6-trideoxy-D-glucose => dTDP-D-desosamine. dTDP-3-amino-3,4,6-trideoxy-D-glucose + 2 S-Adenosyl-L-methionine <=> dTDP-D-desosamine + 2 S-Adenosyl-L-homocysteine (R06427, EC 2.1.1.234). Catalysed by dTDP-3-amino-3,4,6-trideoxy-alpha-D-glucopyranose N,N-dimethyltransferase: ACN3XK_66280.
* Sedoheptulose 7-phosphate <=> D-glycero-alpha-D-manno-Heptose 7-phosphate (R09769, EC 5.3.1.28). Catalysed by D-sedoheptulose 7-phosphate isomerase: ACN3XK_29015, ACN3XK_29940, ACN3XK_53155, ACN3XK_53165.
* UDP-glucose => UDP-glucuronate. UDP-glucose + H2O + 2 NAD+ <=> UDP-glucuronate + 2 NADH + 2 H+ (R00286, EC 1.1.1.22). Catalysed by UDPglucose 6-dehydrogenase: ACN3XK_03370, ACN3XK_03615, ACN3XK_54320, ACN3XK_55700, ACN3XK_73110.
* UDP-N-acetyl-alpha-D-glucosamine <=> UDP-N-acetyl-D-mannosamine (R00420, EC 5.1.3.14). Catalysed by UDP-N-acetylglucosamine 2-epimerase (non-hydrolysing): wecB (ACN3XK_54190), wecB (ACN3XK_55570).
* dTDP-6-deoxy-beta-L-talose <=> dTDP-L-rhamnose (R10279, EC 5.1.3.25). Catalysed by dTDP-L-rhamnose 4-epimerase: ACN3XK_36715, ACN3XK_36750.
* alpha-D-Glucose 6-phosphate <=> D-Fructose 6-phosphate (R13199, EC 5.3.1.9). Catalysed by glucose-6-phosphate isomerase: pgi (ACN3XK_29085), pgi (ACN3XK_30025), ACN3XK_32490, ACN3XK_32495, ACN3XK_33650, ACN3XK_33655.
* UDP-L-arabinose <=> UDP-L-arabinofuranose (R09009, EC 5.4.99.9). Catalysed by UDP-galactopyranose mutase: glf.
* D-Fructose => D-Fructose 6-phosphate. ATP + D-Fructose <=> ADP + D-Fructose 6-phosphate (R00760, EC 2.7.1.4). Catalysed by fructokinase: ACN3XK_40645.

The pathway described above: Biosynthesis of nucleotide sugars - Actinomadura welshii
KEGG pathway aws01250
Class: Pathway map

[Modules complete in this genome]
* UDP-Gal biosynthesis, Gal => UDP-Gal (M00554)
* UDP-GlcNAc biosynthesis, prokaryotes, Fru-6P => UDP-GlcNAc (M00909)
* UDP-MurNAc biosynthesis, Fru-6P => UDP-MurNAc (M00995)
* GDP-D-Rha4N biosynthesis, Fru-6P => GDP-D-Rha4N (M01006)
* UDP-Galf biosynthesis, UDP-Glc => UDP-Galf (M01004)
* GDP-Man biosynthesis, Fru-6P => GDP-Man (M01000)
